76856.6 (emmamglass/Bacterial_Pathogens_GENRE_Database): Pyrimidine metabolism
Organism: Fusobacterium nucleatum subsp. nucleatum
31 reactions and 52 genes.
The model file names no subsystems; reactions are grouped by the subsystem or pathway that their identifiers have in BiGG, VMH, KEGG or MetaCyc, so a group may be only a fragment of its pathway.
Identifiers like fhw:RN87_02635 are KEGG genes, often of other species, which seem to stand in for this genome's matching genes.

1. UTP:RNA uridylyltransferase (rxn05848_c), EC 2.7.7.48, 2.7.7.52, 2.7.7.6
   PPi -> UTP  (cytosol)
   Genes: fhw:RN87_02635 or fnu:FN2036 or coo:CCU_27490 or fnu:FN2035 or fnu:FN1283

2. CTP synthase (rxn33242_c), EC 6.3.4.2
   H2O + ATP + L-Glutamine + UTP -> ADP + Phosphate + L-Glutamate + CTP + 2 H+  (cytosol)
   Genes: hhm:BN341_18130

3. Utp:Ammonia Ligase (Adp-Forming) (rxn32058_c), EC 6.3.4.2
   ATP + NH3 + UTP -> ADP + Phosphate + CTP + 2 H+  (cytosol)
   Genes: hhm:BN341_18130

4. Ctp:Rna Cytidylyltransferase (Dna-Directed) (rxn05847_c), EC 2.7.7.48, 2.7.7.6
   PPi -> CTP  (cytosol)
   Genes: fhw:RN87_02635 or fnu:FN2036 or coo:CCU_27490 or fnu:FN2035 or fnu:FN1283

5. Deoxycytidine Triphosphate:Dna Deoxynucleotidyltransferase (Dna-Directed) (rxn05818_c), EC 2.7.7.7
   PPi -> dCTP  (cytosol)
   Genes: fnu:FN0281 or cau:Caur_1621 or fnu:FN1383 or afs:AFR_38565 or fnu:FN0536 or fnu:FN0917 or fnu:FN0617 or got:AXE85_05415 or fnu:FN1576 or dav:DESACE_03905 or fnu:FN1830 or cts:Ctha_0031 or aaxa:NCTC10138_00417 or fnu:FN0705

6. Deoxythymidine Triphosphate:Dna Deoxynucleotidyltransferase (Dna-Directed) (rxn05819_c), EC 2.7.7.7
   PPi -> TTP  (cytosol)
   Genes: fnu:FN0281 or cau:Caur_1621 or fnu:FN1383 or afs:AFR_38565 or fnu:FN0536 or fnu:FN0917 or fnu:FN0617 or got:AXE85_05415 or fnu:FN1576 or dav:DESACE_03905 or fnu:FN1830 or cts:Ctha_0031 or aaxa:NCTC10138_00417 or fnu:FN0705

7. Dutp Pyrophosphatase (rxn32257_c), EC 3.6.1.19, 3.6.1.23
   H2O + dUTP -> dUMP + PPi + 2 H+  (cytosol)
   Genes: fnu:FN1028 or ntr:B0W44_04475 or cst:CLOST_0588

8. 5,10-Methylenetetrahydrofolate:dUMP C-methyltransferase (rxn32556_c), EC 2.1.1.45
   5-10-Methylenetetrahydrofolate + dUMP -> dTMP + Dihydrofolate  (cytosol)
   Genes: fnu:FN0240

9. Thymidylate Kinase (rxn33672_c), EC 2.7.4.12, 2.7.4.13, 2.7.4.9
   ATP + H+ + dTMP <-> dTDP + ADP  (cytosol)
   Genes: fnu:FN1323

10. Dcmp Aminohydrolase (rxn31917_c), EC 3.5.4.12
   H2O + H+ + dCMP <-> NH3 + dUMP  (cytosol)
   Genes: fnu:FN1902

11. ATP:dUMP phosphotransferase (rxn30447_c), EC 2.7.4.4, 2.7.4.9
   ATP + H+ + dUMP <-> ADP + dUDP  (cytosol)
   Genes: fnu:FN1323

12. 2'-Deoxyuridine 5'-diphosphate:oxidized-thioredoxin (rxn30431_c), EC 1.17.4.1
   UDP + trdrd <-> dUDP + H2O + trdox  (cytosol)
   Genes: fne:FSDG_01388 or psor:RSJ16_14285 or fnu:FN0102

13. Thioredoxin Reductase (Nadph) (rxn32758_c), EC 1.6.4.5, 1.8.1.9
   trdox + NADPH + H+ <-> trdrd + NADP  (cytosol)
   Genes: tsm:ASU32_13775 or fnu:FN1163 or fnu:FN1984

14. 2'-Deoxycytidine diphosphate:oxidized-thioredoxin 2'-oxidoreductase (rxn30430_c), EC 1.17.4.1
   CDP + trdrd <-> dCDP + H2O + trdox  (cytosol)
   Genes: fne:FSDG_01388 or psor:RSJ16_14285 or fnu:FN0102

15. Cytidylate Kinase (rxn28376_c), EC 2.7.4.14, 2.7.4.25
   dCMP + ATP + H+ <-> ADP + dCDP  (cytosol)
   Genes: fnu:FN1607

16. 3-Hydroxypropionate:Nadp+ Oxidoreductase (rxn16149_c), EC 1.1.1.-, 1.1.1.298
   Hydracrylic acid + NADP <-> 3-Oxopropanoate + NADPH + H+  (cytosol)
   Genes: fus:HMPREF0409_00115 or amyt:AMYT_0392

17. CARBPSYN-RXN (rxn38060_c), EC 6.3.5.5
   H2O + 2 ATP + L-Glutamine + H2CO3 -> 2 ADP + Phosphate + L-Glutamate + 2 H+ + Carbamoylphosphate  (cytosol)
   Genes: fnu:FN0422 or fnu:FN0421

18. ASPCARBTRANS-RXN (rxn35448_c), EC 2.1.3.2
   L-Aspartate + Carbamoylphosphate -> N-Carbamoyl-L-aspartate + Phosphate + H+  (cytosol)
   Genes: fnu:FN0419

19. Dihydroorotase (rxn35449_c), EC 3.5.2.3
   H+ + N-Carbamoyl-L-aspartate <-> H2O + S-Dihydroorotate  (cytosol)
   Genes: fnu:FN0420

20. (S)-Dihydroorotate:Nad+ Oxidoreductase (rxn01361_c), EC 1.3.1.14, 1.3.3.2
   S-Dihydroorotate + NAD <-> Orotate + NADH + H+  (cytosol)
   Genes: oih:OB1493 or fnu:FN0424

21. OPRT (rxn38243_c), EC 2.4.2.10
   PPi + H+ + Orotidylic acid <-> PRPP + Orotate  (cytosol)
   Genes: fnu:FN0427

22. UMP diphosphorylase (rxn29942_c), EC 2.4.2.9
   Uracil + PRPP -> UMP + PPi + H+  (cytosol)
   Genes: fnu:FN0418 or fnu:FN0483

23. Ump Kinase (rxn32095_c), EC 2.7.4.14, 2.7.4.22, 2.7.4.4
   ATP + H+ + UMP <-> ADP + UDP  (cytosol)
   Genes: fnu:FN1607 or fnu:FN1622

24. ODCase (rxn38244_c), EC 4.1.1.23
   Orotidylic acid + H+ -> CO2 + UMP  (cytosol)
   Genes: fnu:FN0426

25. Cytidylate Kinase (rxn27766_c), EC 2.7.4.14, 2.7.4.25
   ATP + CMP + H+ <-> ADP + CDP  (cytosol)
   Genes: fnu:FN1607

26. deoxyuridine:orthophosphate 2-deoxy-D-ribosyltransferase (rxn01799_c), EC 2.4.2.1, 2.4.2.23, 2.4.2.3
   Deoxyuridine + Phosphate <-> Uracil + deoxyribose-1-phosphate  (cytosol)
   Genes: fnu:FN0435 or apv:Apar_0977

27. Polyribonucleotide:Phosphate Uridylyltransferase (rxn05843_c), EC 2.7.7.8
   Phosphate -> UDP  (cytosol)
   Genes: fnu:FN1708 or marr:BKP56_08230

28. Polyribonucleotide:Phosphate Cytidylyltransferase (rxn05845_c), EC 2.7.7.8
   Phosphate -> CDP  (cytosol)
   Genes: fnu:FN1708 or marr:BKP56_08230

29. 5-Methylcytosine aminohydrolase (rxn01025_c), EC 3.5.4.1
   5-Methylcytosine + H2O + H+ <-> Thymine + NH3  (cytosol)
   Genes: loki:Lokiarch_40350

30. Cytosine aminohydrolase (rxn00717_c), EC 3.5.4.1
   Cytosine + H2O + H+ -> NH3 + Uracil  (cytosol)
   Genes: loki:Lokiarch_40350

31. R09982 (rxn16828_c)
   (2Z)-3-aminoprop-2-enoate -> (2Z)-3-aminoprop-2-eneperoxoic acid  (cytosol)
   Genes: aci:ACIAD0029

Genes: fhw:RN87_02635, fnu:FN2036, coo:CCU_27490, fnu:FN2035, fnu:FN1283, fnu:FN0281, cau:Caur_1621, fnu:FN1383, afs:AFR_38565, fnu:FN0536, fnu:FN0917, fnu:FN0617, got:AXE85_05415, fnu:FN1576, dav:DESACE_03905, fnu:FN1830, cts:Ctha_0031, aaxa:NCTC10138_00417, fnu:FN0705, fnu:FN1028, ntr:B0W44_04475, cst:CLOST_0588, tsm:ASU32_13775, fnu:FN1163, fnu:FN1984, fus:HMPREF0409_00115, amyt:AMYT_0392, fnu:FN0419, fnu:FN0418, fnu:FN0483, fnu:FN0240, fne:FSDG_01388, psor:RSJ16_14285, fnu:FN0102, oih:OB1493, fnu:FN0424, fnu:FN0422, fnu:FN0421, fnu:FN0426, fnu:FN1607, fnu:FN1622, hhm:BN341_18130, fnu:FN1902, fnu:FN0435, apv:Apar_0977, fnu:FN1323, fnu:FN1708, marr:BKP56_08230, loki:Lokiarch_40350, fnu:FN0427, aci:ACIAD0029, fnu:FN0420